One subsystem of . (ModelSEED/MicrobiomeNotebooks), a genome-scale metabolic model of Bacteroides xylanisolvens: 21 reactions and 53 genes.
The model file names no subsystems; reactions are grouped by the subsystem or pathway that their identifiers have in BiGG, VMH, KEGG or MetaCyc, so a group may be only a fragment of its pathway.

reaction | equation | compartment | EC | gene rule | PMID
UTP:D-Tagatose 6-phosphate 1-phosphotransferase | UTP + D-Tagatose 6-phosphate => UDP + H+ + D-Tagatose 1,6-biphosphate | cytosol | 2.7.1.11 | MCKEEP_06985 or MCKEEP_24110 | -
ATP:D-tagatose-6-phosphate 1-phosphotransferase | ATP + D-Tagatose 6-phosphate <=> ADP + H+ + D-Tagatose 1,6-biphosphate | cytosol | 2.7.1.11, 2.7.1.144, 2.7.1.56 | MCKEEP_06985 or MCKEEP_24110 | -
ITP:D-Tagatose 6-phosphate 1-phosphotransferase | ITP + D-Tagatose 6-phosphate <=> H+ + IDP + D-Tagatose 1,6-biphosphate | cytosol | 2.7.1.11 | MCKEEP_06985 or MCKEEP_24110 | -
3-O-alpha-D-Galactosyl-1D-myo-inositol galactohydrolase | H2O + Galactinol <=> Galactose + L-Inositol | cytosol | 3.2.1.22 | MCKEEP_02620 or MCKEEP_03240 or MCKEEP_03625 or MCKEEP_03775 or MCKEEP_04730 or MCKEEP_04735 or MCKEEP_06740 or MCKEEP_06745 or MCKEEP_06755 or MCKEEP_07405 or MCKEEP_13700 | -
Epimelibiose galactohydrolase | H2O + Epimelibiose <=> Galactose + D-Mannose | cytosol | 3.2.1.22 | MCKEEP_02620 or MCKEEP_03240 or MCKEEP_03625 or MCKEEP_03775 or MCKEEP_04730 or MCKEEP_04735 or MCKEEP_06740 or MCKEEP_06745 or MCKEEP_06755 or MCKEEP_07405 or MCKEEP_13700 | -
melibiose galactohydrolase | H2O + Melibiose <=> D-Glucose + Galactose | cytosol | 3.2.1.22 | MCKEEP_02620 or MCKEEP_03240 or MCKEEP_03625 or MCKEEP_03775 or MCKEEP_04730 or MCKEEP_04735 or MCKEEP_06740 or MCKEEP_06745 or MCKEEP_06755 or MCKEEP_07405 or MCKEEP_13700 | -
Galactosylglycerol galactohydrolase | H2O + Galactosylglycerol <=> Glycerol + Galactose | cytosol | 3.2.1.22 | MCKEEP_02620 or MCKEEP_03240 or MCKEEP_03625 or MCKEEP_03775 or MCKEEP_04730 or MCKEEP_04735 or MCKEEP_06740 or MCKEEP_06745 or MCKEEP_06755 or MCKEEP_07405 or MCKEEP_13700 | -
ATP:D-galactose 1-phosphotransferase | ATP + Galactose => ADP + H+ + D-Galactose 1-phosphate | cytosol | 2.7.1.6 | MCKEEP_15325 | -
ATP:D-galactose 1-phosphotransferase | ATP + alpha-D-Galactose <=> ADP + H+ + D-Galactose 1-phosphate | cytosol | 2.7.1.6 | MCKEEP_15325 | -
UTP:alpha-D-galactose-1-phosphate uridylyltransferase | UTP + D-Galactose 1-phosphate => PPi + UDP-galactose | cytosol | 2.7.7.10 | - | -
UDPglucose 4-epimerase | UDP-glucose <=> UDP-galactose | cytosol | 5.1.3.2 | MCKEEP_05230 or MCKEEP_12745 or MCKEEP_19600 or MCKEEP_20845 | -
UDP-D-galactopyranose furanomutase | UDP-galactose <=> UDP-D-galacto-1,4-furanose | cytosol | 5.4.99.9 | MCKEEP_12705 or MCKEEP_15485 | -
UDPglucose:alpha-D-galactose-1-phosphate uridylyltransferase | UDP-glucose + D-Galactose 1-phosphate => UDP-galactose + Glucose-1-phosphate | cytosol | 2.7.7.12 | - | -
Melibiitol galactohydrolase | H2O + Melibiitol <=> Galactose + Sorbitol | cytosol | 3.2.1.22 | MCKEEP_02620 or MCKEEP_03240 or MCKEEP_03625 or MCKEEP_03775 or MCKEEP_04730 or MCKEEP_04735 or MCKEEP_06740 or MCKEEP_06745 or MCKEEP_06755 or MCKEEP_07405 or MCKEEP_13700 | -
D-galactose 1-epimerase | Galactose <=> alpha-D-Galactose | cytosol | - | MCKEEP_07840 or MCKEEP_15280 or MCKEEP_15335 | -
Lactose galactohydrolase | H2O + LACT <=> Galactose + ALPHA-D-GLUCOSE | cytosol | 3.2.1.108, 3.2.1.23 | MCKEEP_00390 or MCKEEP_01310 or MCKEEP_01930 or MCKEEP_03220 or MCKEEP_03615 or MCKEEP_03630 or MCKEEP_03765 or MCKEEP_04330 or MCKEEP_04820 or MCKEEP_05160 or MCKEEP_06810 or MCKEEP_06930 or MCKEEP_07770 or MCKEEP_08560 or MCKEEP_08580 or MCKEEP_09845 or MCKEEP_09850 or MCKEEP_09860 or MCKEEP_09985 or MCKEEP_10440 or MCKEEP_12635 or MCKEEP_18465 or MCKEEP_18590 or MCKEEP_18595 or MCKEEP_18610 or MCKEEP_22300 or MCKEEP_22305 | -
CTP:D-Tagatose 6-phosphate 1-phosphotransferase | CTP + D-Tagatose 6-phosphate => H+ + CDP + D-Tagatose 1,6-biphosphate | cytosol | 2.7.1.11 | MCKEEP_06985 or MCKEEP_24110 | -
N-Acetyl-D-galactosamine 6-phosphate amidohydrolase | H2O + N-Acetyl-D-galactosamine 6-phosphate <=> Acetate + D-Galactosamine 6-phosphate | cytosol | 3.5.1.25 | MCKEEP_08220 or MCKEEP_19345 or MCKEEP_19350 | -
a-galactosidase (stachyose) | H2O + Stachyose => Galactose + Melitose | cytosol | 3.2.1.22 | MCKEEP_02620 or MCKEEP_03240 or MCKEEP_03625 or MCKEEP_03775 or MCKEEP_04730 or MCKEEP_04735 or MCKEEP_06740 or MCKEEP_06745 or MCKEEP_06755 or MCKEEP_07405 or MCKEEP_13700 | -
Raffinose galactohydrolase | H2O + Melitose => Sucrose + Galactose | cytosol | 3.2.1.22 | MCKEEP_02620 or MCKEEP_03240 or MCKEEP_03625 or MCKEEP_03775 or MCKEEP_04730 or MCKEEP_04735 or MCKEEP_06740 or MCKEEP_06745 or MCKEEP_06755 or MCKEEP_07405 or MCKEEP_13700 | -
rxn03838 | H2O + Manninotriose => Galactose + Melibiose | cytosol | 3.2.1.22 | MCKEEP_02620 or MCKEEP_03240 or MCKEEP_03625 or MCKEEP_03775 or MCKEEP_04730 or MCKEEP_04735 or MCKEEP_06740 or MCKEEP_06745 or MCKEEP_06755 or MCKEEP_07405 or MCKEEP_13700 | -

Subsystem: Galactose metabolism